One subsystem of S2_minglc_871_04-11-2021 (andreas-wagner-uzh/community-assembly-2022), a genome-scale metabolic model of an organism or community that the file does not name: 11 reactions.
The model file names no subsystems; reactions are grouped by the subsystem or pathway that their identifiers have in BiGG, VMH, KEGG or MetaCyc, so a group may be only a fragment of its pathway.

1. 4-hydroxybenzoate,NADH:oxygen oxidoreductase (1-hydroxylating,
   NADH + O2 + H+ + 4hbz → H2O + NAD + CO2 + Quinol  (cytosol)

2. Benzene-1,2,4-triol:oxygen 1,2-oxidoreductase (decyclizing)
   O2 + Hydroxyquinol → 3-Hydroxy-cis,cis-muconate  (cytosol)

3. rxn02746
   3-Hydroxy-cis,cis-muconate → Maleylacetate  (cytosol)

4. cis-1,2-dihydroxycyclohexa-3,5-diene-1-carboxylate:NAD+
   NAD + cis-1,2-dihydroxybenzoate → NADH + CO2 + H+ + Catechol  (cytosol)

5. Glutaconyl-1-CoA carboxy-lyase
   Glutaconyl-1-CoA → CO2 + b2coa  (cytosol)

6. rxn11610
   H2O + 4-Carboxy-2-hydroxymuconate semialdehyde → for + 4-Methylene-2-oxoglutarate  (cytosol)

7. 2,3-Dihydroxybenzoate:oxygen 3,4-oxidoreductase (decyclizing)
   O2 + 23dhb → 3-Carboxy-2-hydroxymuconate semialdehyde  (cytosol)

8. (S)-5-oxo-2,5-dihydrofuran-2-acetate delta3-delat2-isomerase
   (+)-Muconolactone ⇌ 3-oxoadipate-enol-lactone  (cytosol)

9. 4-Hydroxybenzoate:CoA ligase (AMP-forming)
   ATP + CoA + 4hbz → PPi + AMP + 4-Hydroxybenzoyl-CoA  (cytosol)

10. 3-hydroxybenzoate,NADPH:oxygen oxidoreductase (4-hydroxylating)
   NADPH + O2 + H+ + 3-Hydroxybenzoate → H2O + NADP + Protocatechuate  (cytosol)

11. 3-hydroxypimeloyl-CoA:NAD+ oxidoreductase
   NAD + 3-Hydroxypimelyl-CoA → NADH + H+ + 3-Ketopimelyl-CoA  (cytosol)

Subsystem: Benzoate degradation